Model Exported from COBRA Toolbox (emilpaulitz/PCM): Diterpenoid biosynthesis
Organism: an organism or community that the file does not name
6 reactions and 2 genes.

1. ent-copalyl-diphosphate lyase, EC 5.5.1.13
   3 H+, proton + Geranylgeranyl_diphosphate + 28.708 prot_Q38802 => ent-Copalyl diphosphate  (chloroplast)
   Genes: At4g02780
   Rhea 14841, 14842; KEGG R02068; MetaNetX MNXR107295
   Note: Imported from aragem model, gpr from Uniprot

2. ent-copalyl-diphosphate diphosphate-lyase, EC 4.2.3.19
   ent-Copalyl diphosphate + 1140.23 prot_Q9SAK2 => Diphosphate, Pyrophosphate + 3 H+, proton + ent-Kaurene  (chloroplast)
   Genes: At1g79460
   Rhea 22220, 22221; KEGG R05092; MetaNetX MNXR109314
   Note: Imported from aragem model, gpr from Uniprot

3. 9alpha-copalyl-diphosphate lyase (decyclizing), EC 5.5.1.14
   3 H+, proton + Geranylgeranyl_diphosphate + 0.446876 prot_standard => 9alpha-Copalyl diphosphate  (chloroplast)
   Rhea 25524, 25525; KEGG R06312; MetaNetX MNXR110132
   Note: Imported from aragem model, gpr from Uniprot

4. 9alpha-copalyl-diphosphate diphosphate-lyase (9beta-pimara-7,15-diene-forming), EC 4.2.3.35
   9alpha-Copalyl diphosphate + 0.446876 prot_standard => Diphosphate, Pyrophosphate + 3 H+, proton + 9beta-Pimara-7,15-diene  (chloroplast)
   Rhea 25560, 25561; KEGG R09117; MetaNetX MNXR112557
   Note: Imported from aragem model, gpr from Uniprot

5. ent-copalyl-diphosphate diphosphate-lyase [ent-sandaracopimara-8(14),15-diene-forming], EC 4.2.3.29
   ent-Copalyl diphosphate + 0.446876 prot_standard => Diphosphate, Pyrophosphate + 3 H+, proton + (+)-Sandaracopimaradiene  (chloroplast)
   Rhea 25536, 25537; KEGG R09120; MetaNetX MNXR112560
   Note: Imported from aragem model, gpr from Uniprot

6. ent-copalyl-diphosphate diphosphate-lyase (cyclizing, ent-isokaurene-forming), EC 4.2.3.103
   ent-Copalyl diphosphate + 0.446876 prot_standard => Diphosphate, Pyrophosphate + 3 H+, proton + ent-Isokaurene  (chloroplast)
   Rhea 25759, 25760; KEGG R09903; MetaNetX MNXR113300
   Note: Imported from aragem model, gpr from Uniprot